One subsystem of Path2Models BMID000000142437, a genome-scale metabolic model of Chlamydia trachomatis serovar G (strain G/11222): 12 reactions and 4 genes.
The model assigns no subsystems; reactions are grouped by the KEGG pathway of their KEGG reaction, so a group may be only a fragment of its pathway. Arrows are two-way because the pipeline did not curate directions.

1. 4-hydroxy-3-polyprenylbenzoate carboxy-lyase, EC 4.1.1.-
   H(+) + 4-Hydroxy-3-polyprenylbenzoate ⇌ CO(2) + 2-Polyprenylphenol  (intracellular)
   Genes: G11222_01125

2. 3-octaprenyl-4-hydroxybenzoate carboxy-lyase, EC 4.1.1.-
   H(+) + 4-hydroxy-3-octaprenylbenzoate ⇌ CO(2) + 2-octaprenylphenol  (intracellular)
   Genes: G11222_01125 or MetaCyc_GJU4_231_MONOMER

3. R04987, EC 1.14.13.-
   3-(all-trans-octaprenyl)benzene-1,2-diol + H2O + NADP(+) ⇌ H(+) + 2-octaprenylphenol + dioxygen + NADPH  (intracellular)

4. R06859, EC 2.1.1.163
   H(+) + Phylloquinone + S-adenosyl-L-homocysteine ⇌ S-adenosyl-L-methionine + demethylphylloquinone  (intracellular)
   Genes: G11222_02220

5. S-adenosyl-L-methione:demethylmenaquinone methyltransferase, EC 2.1.1.163
   H(+) + S-adenosyl-L-homocysteine + Menaquinone ⇌ S-adenosyl-L-methionine + 2-Demethylmenaquinone  (intracellular)
   Genes: G11222_02220

6. R08774, EC 2.1.1.201
   S-adenosyl-L-homocysteine + 2-Polyprenyl-3-methyl-6-methoxy-1,4-benzoquinone ⇌ S-adenosyl-L-methionine + 2-Polyprenyl-6-methoxy-1,4-benzoquinone  (intracellular)
   Genes: G11222_02220

7. methyltransferase, EC 2.1.1.163, 2.1.1.201
   H(+) + S-adenosyl-L-homocysteine + 2-Octaprenyl-3-methyl-6-methoxy-1,4-benzoquinone ⇌ S-adenosyl-L-methionine + 6-methoxy-2-octaprenyl-1,4-benzoquinone  (intracellular)
   Genes: G11222_02220

8. S-adenosyl-L-methionine:3-(all-trans-octaprenyl)benzene-1,2-diol 2-O-methyltransferase, EC 2.1.1.222, 2.1.1.64
   H(+) + 2-methoxy-6-(all-trans-octaprenyl)phenol + S-adenosyl-L-homocysteine ⇌ S-adenosyl-L-methionine + 3-(all-trans-octaprenyl)benzene-1,2-diol  (intracellular)

9. Polyisopentenylpyrolinate:4-hydroxybenzoate nonaprenyltransferase, EC 2.5.1.-, 2.5.1.39
   H(+) + diphosphate(3-) + 4-Hydroxy-3-polyprenylbenzoate ⇌ 4-hydroxybenzoate + all-trans-Polyprenyl diphosphate  (intracellular)
   Genes: G11222_01120

10. all-trans-octaprenyl-diphosphate:4-hydroxybenzoate 3-octaprenyltransferase, EC 2.5.1.-, 2.5.1.39
   4-hydroxybenzoate + all-trans-Octaprenyl diphosphate ⇌ diphosphate(3-) + 4-hydroxy-3-octaprenylbenzoate  (intracellular)
   Genes: G11222_01120

11. R05616, EC 2.5.1.-, 2.5.1.39
   all-trans-Hexaprenyl diphosphate + 4-hydroxybenzoate ⇌ diphosphate(3-) + 3-hexaprenyl-4-hydroxybenzoate  (intracellular)

12. solanesyl-diphosphate:4-hydroxybenzoate nonaprenyltransferase, EC 2.5.1.39
   H(+) + diphosphate(3-) + nonaprenyl-4-hydroxybenzoate ⇌ 4-hydroxybenzoate + Solanesyl diphosphate  (intracellular)

Subsystem: Ubiquinone and other terpenoid-quinone biosynthesis